Cardiolipin Biosynthesis CL(16:1(9Z)/22:6(4Z,7Z,10Z,13Z,16Z,19Z)/22:5(4Z,7Z,10Z,13Z,16Z)/22:5(4Z,7Z,10Z,13Z,16Z)) (SMP0069361, PW070374)

Organism: Mus musculus
Category: Metabolic

Summary:
Cardiolipin (CL) is an important component of the inner mitochondrial membrane where it constitutes about 20% of the total lipid composition. It is essential for the optimal function of numerous enzymes that are involved in mitochondrial energy metabolism (Wikipedia). Cardiolipin biosynthesis occurs mainly in the mitochondria, but there also exists an alternative synthesis route for CDP-diacylglycerol that takes place in the endoplasmic reticulum. This second route may supplement this pathway. All membrane-localized enzymes are coloured dark green in the image. First, dihydroxyacetone phosphate (or glycerone phosphate) from glycolysis is used by the cytosolic enzyme glycerol-3-phosphate dehydrogenase [NAD(+)] to synthesize sn-glycerol 3-phosphate. Second, the mitochondrial outer membrane enzyme glycerol-3-phosphate acyltransferase esterifies an acyl-group to the sn-1 position of sn-glycerol 3-phosphate to form 1-acyl-sn-glycerol 3-phosphate (lysophosphatidic acid or LPA). Third, the enzyme 1-acyl-sn-glycerol-3-phosphate acyltransferase converts LPA into phosphatidic acid (PA or 1,2-diacyl-sn-glycerol 3-phosphate) by esterifying an acyl-group to the sn-2 position of the glycerol backbone. PA is then transferred to the inner mitochondrial membrane to continue cardiolipin synthesis. Fourth, magnesium-dependent phosphatidate cytidylyltransferase catalyzes the conversion of PA into CDP-diacylglycerol. Fifth, CDP-diacylglycerol--glycerol-3-phosphate 3-phosphatidyltransferase synthesizes phosphatidylglycerophosphate (PGP). Sixth, phosphatidylglycerophosphatase and protein-tyrosine phosphatase dephosphorylates PGP to form phosphatidylglycerol (PG). Last, cardiolipin synthase catalyzes the synthesis of cardiolipin by transferring a phosphatidyl group from a second CDP-diacylglycerol to PG. It requires a divalent metal cation cofactor.

Proteins:
Glycerol-3-phosphate acyltransferase 1, mitochondrial (Gpam, Q61586); Phosphatidylglycerophosphatase and protein-tyrosine phosphatase 1 (Ptpmt1, Q66GT5); CDP-diacylglycerol--glycerol-3-phosphate 3-phosphatidyltransferase, mitochondrial (Pgs1, Q8BHF7); Phosphatidate cytidylyltransferase 2 (Cds2, Q99L43); 1-acyl-sn-glycerol-3-phosphate acyltransferase epsilon (Agpat5, Q9D1E8); Cardiolipin synthase (CMP-forming) (Crls1, Q80ZM8); Glycerol-3-phosphate dehydrogenase [NAD(+)], cytoplasmic (Gpd1, P13707)

Metabolites:
CDP-DG(16:1(9Z)/22:6(4Z,7Z,10Z,13Z,16Z,19Z)); CDP-DG(22:5(4Z,7Z,10Z,13Z,16Z)/22:5(4Z,7Z,10Z,13Z,16Z)); CL(16:1(9Z)/22:6(4Z,7Z,10Z,13Z,16Z,19Z)/22:5(4Z,7Z,10Z,13Z,16Z)/22:5(4Z,7Z,10Z,13Z,16Z)); Coenzyme A; Cytidine monophosphate; Cytidine triphosphate; Dihydroxyacetone phosphate; Docosahexaenoyl-CoA; Glycerol 3-phosphate; Hydrogen Ion; LPA(16:1(9Z)/0:0); NAD; NADH; PA(16:1(9Z)/22:6(4Z,7Z,10Z,13Z,16Z,19Z)); PG(16:1(9Z)/22:6(4Z,7Z,10Z,13Z,16Z,19Z)); PGP(16:1(9Z)/22:6(4Z,7Z,10Z,13Z,16Z,19Z)); Palmitoleyl-CoA; Phosphate; Pyrophosphate; Water

Reactions:
1. NADH + Dihydroxyacetone phosphate + Hydrogen Ion => NAD + Glycerol 3-phosphate; catalyst: Glycerol-3-phosphate dehydrogenase [NAD(+)], cytoplasmic (Gpd1)
2. Palmitoleyl-CoA + Glycerol 3-phosphate => Coenzyme A + LPA(16:1(9Z)/0:0); catalyst: Glycerol-3-phosphate acyltransferase 1, mitochondrial (Gpam)
3. Docosahexaenoyl-CoA + LPA(16:1(9Z)/0:0) => Coenzyme A + PA(16:1(9Z)/22:6(4Z,7Z,10Z,13Z,16Z,19Z)); catalyst: 1-acyl-sn-glycerol-3-phosphate acyltransferase epsilon (Agpat5)
4. Transport: PA(16:1(9Z)/22:6(4Z,7Z,10Z,13Z,16Z,19Z)) [Mitochondrial Outer Membrane] => PA(16:1(9Z)/22:6(4Z,7Z,10Z,13Z,16Z,19Z)) [Mitochondrial Inner Membrane]
5. PA(16:1(9Z)/22:6(4Z,7Z,10Z,13Z,16Z,19Z)) + Cytidine triphosphate => CDP-DG(16:1(9Z)/22:6(4Z,7Z,10Z,13Z,16Z,19Z)) + Pyrophosphate; catalyst: Phosphatidate cytidylyltransferase 2 (Cds2); EC 2.7.7.41
6. CDP-DG(16:1(9Z)/22:6(4Z,7Z,10Z,13Z,16Z,19Z)) + Glycerol 3-phosphate => PGP(16:1(9Z)/22:6(4Z,7Z,10Z,13Z,16Z,19Z)) + Cytidine monophosphate; catalyst: CDP-diacylglycerol--glycerol-3-phosphate 3-phosphatidyltransferase, mitochondrial (Pgs1); EC 2.7.8.5
7. PGP(16:1(9Z)/22:6(4Z,7Z,10Z,13Z,16Z,19Z)) + Water => PG(16:1(9Z)/22:6(4Z,7Z,10Z,13Z,16Z,19Z)) + Phosphate; catalyst: Phosphatidylglycerophosphatase and protein-tyrosine phosphatase 1 (Ptpmt1)
8. PG(16:1(9Z)/22:6(4Z,7Z,10Z,13Z,16Z,19Z)) + CDP-DG(22:5(4Z,7Z,10Z,13Z,16Z)/22:5(4Z,7Z,10Z,13Z,16Z)) => Cytidine monophosphate + CL(16:1(9Z)/22:6(4Z,7Z,10Z,13Z,16Z,19Z)/22:5(4Z,7Z,10Z,13Z,16Z)/22:5(4Z,7Z,10Z,13Z,16Z)); catalyst: Cardiolipin synthase (CMP-forming) (Crls1)

Linked pathways:
Glycolysis via Dihydroxyacetone phosphate